Nicotinate and nicotinamide metabolism in an organism or community that the file does not name
Subsystem of SRR9219969.asm1 (Gibbons-Lab/2021_microbiome_course_data), a genome-scale metabolic model of an organism or community that the file does not name. It holds 3 reactions and 2 genes.
The model file names no subsystems; reactions are grouped by the subsystem or pathway that their identifiers have in BiGG, VMH, KEGG or MetaCyc, so a group may be only a fragment of its pathway.

1. L-aspartate oxidase, EC 1.4.1.21
   L-Aspartate + NAD+ → 2 H+ + Iminoaspartate + NADH  (cytosol)
   Genes: k141_130_33

2. L-aspartate oxidase, EC 1.4.1.21
   L-Aspartate + NADP+ → 2 H+ + Iminoaspartate + NADPH  (cytosol)
   Genes: k141_130_33

3. NAPRTase (rev), EC 2.4.2.11
   H+ + Nicotinate + 5-Phospho-alpha-D-ribose 1-diphosphate ⇌ Nicotinate D-ribonucleotide + Diphosphate  (cytosol)
   Genes: k141_57_3